Exchange and demand reactions in an organism or community that the file does not name
Subsystem of curated_model_2017_09_20_15:41:54 (gulermalaria/iPfal17_curation), a genome-scale metabolic model of an organism or community that the file does not name. It holds 89 reactions.

Boundary reactions, extracellular, both ways: holesterol; diacylglycerol; Decanoate n C100; D Fructose 6 phosphate; 6 hydroxymethyl dihydropterin; olate; 4_Aminobenzoate; D Glucosamine 6 phosphate; D_Glucose; Hexadecenoate n C161; Homocysteine; Hexanoate n C60; phosphatidyl 1D myo inositol; Nicotinamide; Superoxide_anion; octanoate n C80; phosphatidylethanolamine; Phosphatidylcholine; Riboflavin; tetradecenoate n C141; Xanthosine 5 phosphate; 4 Amino 5 hydroxymethyl 2 methylpyrimidine; S Adenosyl L methionine; Propionate n C30; pail; adpr; Sn-Glycero-3-phosphocholine; Sn-Glycero-3-phospho-1-inositol; Glycerophosphoserine; Dolichol C15H28O; Selenide; 2-Acyl-sn-glycero-3-phosphoethanolamine (n-C12:0); 2-Acyl-sn-glycero-3-phosphoethanolamine (n-C14:0); 2-Acyl-sn-glycero-3-phosphoethanolamine (n-C14:1); 2-Acyl-sn-glycero-3-phosphoethanolamine (n-C16:0); 2-Acyl-sn-glycero-3-phosphoethanolamine (n-C16:1); 2-Acyl-sn-glycero-3-phosphoethanolamine (n-C18:0); 2-Acyl-sn-glycero-3-phosphoethanolamine (n-C18:1); 2-Acyl-sn-glycero-3-phosphoglycerol (n-C12:0); 2-Acyl-sn-glycero-3-phosphoglycerol (n-C14:0); 2-Acyl-sn-glycero-3-phosphoglycerol (n-C14:1); 2-Acyl-sn-glycero-3-phosphoglycerol (n-C16:0); 2-Acyl-sn-glycero-3-phosphoglycerol (n-C16:1); 2-Acyl-sn-glycero-3-phosphoglycerol (n-C18:0); 2-Acyl-sn-glycero-3-phosphoglycerol (n-C18:1); 2-dodecanoyl-sn-glycerol 3-phosphate; 1D myo Inositol 1 3 4 5 6 pentakisphosphate C6H7O21P5; 1D myo Inositol 1 3 4 5 tetrakisphosphate C6H8O18P4; 1D-myo-Inositol 1,3,4-trisphosphate; 1D myo Inositol 1 4 5 6 tetrakisphosphate C6H8O18P4; 1D myo Inositol 1 4 5 trisphosphate C6H9O15P3; 1D-myo-Inositol 1,4-bisphosphate; 1D-myo-Inositol 1-phosphate; 1D-myo-Inositol 3,4-bisphosphate; 1D-myo-Inositol 4-phosphate; DIMP C10H12N4O7P; Asn_X_Ser/Thr; hcys; Methylglyoxal; L-Prolinylglycine; 3 5 Cyclic GMP; cAMP; gluside; sphmyln.

Boundary reactions, extracellular, enters the system: Hemoglobin.

Boundary reactions, cytoplasm, enters the system: Reduced_thioredoxin.

Boundary reactions, cytoplasm, leaves the system: citrul; Anthranilate; Protoporphyrin; sperm; 4 Hydroxy benzyl alcohol; 4 hydroxy 5 methyl 3 2H furanone; Flavin adenine dinucleotide reduced; lipid; Biomass: total.

Boundary reactions, extracellular, leaves the system: hemozoin; gthox_protein; protein.

Boundary reactions, apicoplast, leaves the system: Adenosine 3',5'-bisphosphate.

Boundary reactions, cytoplasm, both ways: ROOH; ROH; proteinSS; proteinSHSH.

Boundary reactions, apicoplast, both ways: ROOH; ROH; proteinSS; proteinSHSH.

Boundary reactions, mitochondria, both ways: proteinSS; proteinSHSH.